Pathway: Valine, leucine and isoleucine biosynthesis - Chlamydia psittaci CP3
KEGG pathway cpsc00290
Organism: Chlamydia psittaci CP3 (Prokaryotes > Bacteria > Chlamydiota > Chlamydia)
Derived from the reference map by orthology, which does not show that the pathway is active here.
Class: Metabolism > Amino acid metabolism

Reactions
* 3-Methyl-2-oxobutanoic acid => L-Valine. L-Valine + H2O + NAD+ <=> 3-Methyl-2-oxobutanoic acid + Ammonia + NADH + H+ (R01434, EC 1.4.1.9). Catalysed by leucine dehydrogenase: ldh (B711_0964).
* (S)-3-Methyl-2-oxopentanoic acid => L-Isoleucine. L-Isoleucine + NAD+ + H2O <=> (S)-3-Methyl-2-oxopentanoic acid + Ammonia + NADH + H+ (R02196, EC 1.4.1.9). Catalysed by leucine dehydrogenase: ldh.
* L-Leucine <=> 4-Methyl-2-oxopentanoate. L-Leucine + H2O + NAD+ <=> 4-Methyl-2-oxopentanoate + Ammonia + NADH + H+ (R01088, EC 1.4.1.9). Catalysed by leucine dehydrogenase: ldh.
